leucopelargonidin and leucocyanidin biosynthesis in an organism or community that the file does not name
Subsystem of Mada106 (Talon-Jost/SynCom), a genome-scale metabolic model of an organism or community that the file does not name. It holds 8 reactions and 1 gene.

reaction | equation | compartment | EC | gene rule | PMID
flavanone,2-oxoglutarate:oxygen oxidoreductase (3-hydroxylating) | O2 + 2-Oxoglutarate + Naringenin => CO2 + Succinate + Aromadendrin | cytosol | 1.14.11.9 | gnl_DSMZ_unitig_0_quiver_consensus_1913865_1912912 | -
flavanone,2-oxoglutarate:oxygen oxidoreductase (3-hydroxylating) | O2 + 2-Oxoglutarate + Eriodictyol => CO2 + Succinate + Taxifolin | cytosol | 1.14.11.9 | gnl_DSMZ_unitig_0_quiver_consensus_1913865_1912912 | -
flavanone,2-oxoglutarate:oxygen oxidoreductase (3-hydroxylating) | O2 + 2-Oxoglutarate + Dihydrotricetin => CO2 + Succinate + Ampelopsin | cytosol | 1.14.11.9 | gnl_DSMZ_unitig_0_quiver_consensus_1913865_1912912 | -
flavanone,2-oxoglutarate:oxygen oxidoreductase (3-hydroxylating) | O2 + 2-Oxoglutarate + Flavanone => CO2 + Succinate + Dihydroflavonol | cytosol | 1.14.11.9 | gnl_DSMZ_unitig_0_quiver_consensus_1913865_1912912 | -
flavanone,2-oxoglutarate:oxygen oxidoreductase (3-hydroxylating) | O2 + 2-Oxoglutarate + Pinocembrin => CO2 + Succinate + Pinobanksin | cytosol | 1.14.11.9 | gnl_DSMZ_unitig_0_quiver_consensus_1913865_1912912 | -
flavanone,2-oxoglutarate:oxygen oxidoreductase (3-hydroxylating) | O2 + 2-Oxoglutarate + Liquiritigenin => CO2 + Succinate + Garbanzol | cytosol | 1.14.11.9 | gnl_DSMZ_unitig_0_quiver_consensus_1913865_1912912 | -
flavanone,2-oxoglutarate:oxygen oxidoreductase (3-hydroxylating) | O2 + 2-Oxoglutarate + Butin => CO2 + Succinate + Fustin | cytosol | 1.14.11.9 | gnl_DSMZ_unitig_0_quiver_consensus_1913865_1912912 | -
flavanone,2-oxoglutarate:oxygen oxidoreductase (3-hydroxylating) | O2 + 2-Oxoglutarate + (2S)-Flavanone => CO2 + Succinate + Dihydroflavonol | cytosol | 1.14.11.9 | gnl_DSMZ_unitig_0_quiver_consensus_1913865_1912912 | -